A KEGG organism pathway
Organism: Conexibacter woesei (Prokaryotes > Bacteria > Actinomycetota > Conexibacter) (part 1 of 3)
The steps and any description are KEGG's general ones. This genome's genes are matched to them by orthology.

[Reaction sequence 1]
(1) Pyruvate <=> (S)-2-Acetolactate. (S)-2-Acetolactate + CO2 <=> 2 Pyruvate (R00226, EC 2.2.1.6). Catalysed by acetolactate synthase I/II/III large subunit: Cwoe_2248, Cwoe_2671, Cwoe_3352, Cwoe_3580, Cwoe_4046, Cwoe_5857; acetolactate synthase I/III small subunit: Cwoe_3579.
(2) (S)-2-Acetolactate <=> 3-Hydroxy-3-methyl-2-oxobutanoic acid (R05071, EC 1.1.1.86). Catalysed by ketol-acid reductoisomerase: Cwoe_3563.
(3) 3-Hydroxy-3-methyl-2-oxobutanoic acid <=> (R)-2,3-Dihydroxy-3-methylbutanoate. (R)-2,3-Dihydroxy-3-methylbutanoate + NADP+ <=> 3-Hydroxy-3-methyl-2-oxobutanoic acid + NADPH + H+ (R04440, EC 1.1.1.86). Catalysed by ketol-acid reductoisomerase: Cwoe_3563.
  Alternative to steps 2-3: (S)-2-Acetolactate => (R)-2,3-Dihydroxy-3-methylbutanoate. (R)-2,3-Dihydroxy-3-methylbutanoate + NADP+ <=> (S)-2-Acetolactate + NADPH + H+ (R04439, EC 1.1.1.86). Catalysed by ketol-acid reductoisomerase: Cwoe_3563.
(4) (R)-2,3-Dihydroxy-3-methylbutanoate <=> 3-Methyl-2-oxobutanoic acid. (R)-2,3-Dihydroxy-3-methylbutanoate <=> 3-Methyl-2-oxobutanoic acid + H2O (R04441, EC 4.2.1.9). Catalysed by dihydroxy-acid dehydratase: Cwoe_0419, Cwoe_3669.
(5) 3-Methyl-2-oxobutanoic acid <=> L-Valine. L-Valine + 2-Oxoglutarate <=> 3-Methyl-2-oxobutanoic acid + L-Glutamate (R01214, EC 2.6.1.42). Catalysed by branched-chain amino acid aminotransferase: Cwoe_0188, Cwoe_1218, Cwoe_3547, Cwoe_5918.
(6) New starting compound: 2-Oxobutanoate <=> (S)-2-Aceto-2-hydroxybutanoate. Pyruvate + 2-Oxobutanoate <=> (S)-2-Aceto-2-hydroxybutanoate + CO2 (R08648, EC 2.2.1.6). Catalysed by acetolactate synthase I/II/III large subunit: Cwoe_2248, Cwoe_2671, Cwoe_3352, Cwoe_3580, Cwoe_4046, Cwoe_5857; acetolactate synthase I/III small subunit: Cwoe_3579.
(7) (S)-2-Aceto-2-hydroxybutanoate <=> (R)-3-Hydroxy-3-methyl-2-oxopentanoate (R05069, EC 1.1.1.86). Catalysed by ketol-acid reductoisomerase: Cwoe_3563.
(8) (R)-3-Hydroxy-3-methyl-2-oxopentanoate <=> (R)-2,3-Dihydroxy-3-methylpentanoate. (R)-2,3-Dihydroxy-3-methylpentanoate + NADP+ <=> (R)-3-Hydroxy-3-methyl-2-oxopentanoate + NADPH + H+ (R05068, EC 1.1.1.86). Catalysed by ketol-acid reductoisomerase: Cwoe_3563.
(9) (R)-2,3-Dihydroxy-3-methylpentanoate <=> (S)-3-Methyl-2-oxopentanoic acid. (R)-2,3-Dihydroxy-3-methylpentanoate <=> (S)-3-Methyl-2-oxopentanoic acid + H2O (R05070, EC 4.2.1.9). Catalysed by dihydroxy-acid dehydratase: Cwoe_0419, Cwoe_3669.
(10) (S)-3-Methyl-2-oxopentanoic acid <=> L-Isoleucine. L-Isoleucine + 2-Oxoglutarate <=> (S)-3-Methyl-2-oxopentanoic acid + L-Glutamate (R02199, EC 2.6.1.42). Catalysed by branched-chain amino acid aminotransferase: Cwoe_0188, Cwoe_1218, Cwoe_3547, Cwoe_5918.

[Reaction sequence 2]
(1) 5-Phospho-alpha-D-ribose 1-diphosphate <=> 1-(5-Phospho-D-ribosyl)-ATP. 1-(5-Phospho-D-ribosyl)-ATP + Diphosphate <=> ATP + 5-Phospho-alpha-D-ribose 1-diphosphate (R01071, EC 2.4.2.17). Catalysed by ATP phosphoribosyltransferase: Cwoe_3532; ATP phosphoribosyltransferase regulatory subunit: Cwoe_3533.
(2) 1-(5-Phospho-D-ribosyl)-ATP <=> Phosphoribosyl-AMP. 1-(5-Phospho-D-ribosyl)-ATP + H2O <=> Phosphoribosyl-AMP + Diphosphate (R04035, EC 3.6.1.31). Catalysed by phosphoribosyl-AMP cyclohydrolase / phosphoribosyl-ATP pyrophosphohydrolase: Cwoe_2852.
(3) Phosphoribosyl-AMP <=> 5-(5-Phospho-D-ribosylaminoformimino)-1-(5-phosphoribosyl)-imidazole-4-carboxamide. Phosphoribosyl-AMP + H2O <=> 5-(5-Phospho-D-ribosylaminoformimino)-1-(5-phosphoribosyl)-imidazole-4-carboxamide (R04037, EC 3.5.4.19). Catalysed by phosphoribosyl-AMP cyclohydrolase / phosphoribosyl-ATP pyrophosphohydrolase: Cwoe_2852.
(4) 5-(5-Phospho-D-ribosylaminoformimino)-1-(5-phosphoribosyl)-imidazole-4-carboxamide <=> N-(5'-Phospho-D-1'-ribulosylformimino)-5-amino-1-(5''-phospho-D-ribosyl)-4-imidazolecarboxamide (R04640, EC 5.3.1.16). Catalysed by phosphoribosyl isomerase A: Cwoe_3528.
(5) N-(5'-Phospho-D-1'-ribulosylformimino)-5-amino-1-(5''-phospho-D-ribosyl)-4-imidazolecarboxamide <=> D-erythro-1-(Imidazol-4-yl)glycerol 3-phosphate. N-(5'-Phospho-D-1'-ribulosylformimino)-5-amino-1-(5''-phospho-D-ribosyl)-4-imidazolecarboxamide + L-Glutamine <=> D-erythro-1-(Imidazol-4-yl)glycerol 3-phosphate + 1-(5'-Phosphoribosyl)-5-amino-4-imidazolecarboxamide + L-Glutamate (R04558, EC 4.3.2.10). Catalysed by imidazole glycerol-phosphate synthase subunit HisF: Cwoe_3527; imidazole glycerol-phosphate synthase subunit HisH: Cwoe_3529.
(6) D-erythro-1-(Imidazol-4-yl)glycerol 3-phosphate <=> 3-(Imidazol-4-yl)-2-oxopropyl phosphate. D-erythro-1-(Imidazol-4-yl)glycerol 3-phosphate <=> 3-(Imidazol-4-yl)-2-oxopropyl phosphate + H2O (R03457, EC 4.2.1.19). Catalysed by imidazoleglycerol-phosphate dehydratase: Cwoe_3530.
(7) 3-(Imidazol-4-yl)-2-oxopropyl phosphate <=> L-Histidinol phosphate. L-Histidinol phosphate + 2-Oxoglutarate <=> 3-(Imidazol-4-yl)-2-oxopropyl phosphate + L-Glutamate (R03243, EC 2.6.1.9). Catalysed by histidinol-phosphate aminotransferase: Cwoe_1386, Cwoe_3739.
(8) L-Histidinol phosphate <=> L-Histidinol. L-Histidinol phosphate + H2O <=> L-Histidinol + Orthophosphate (R03013, EC 3.1.3.15). Catalysed by histidinol-phosphatase (PHP family): Cwoe_1689, Cwoe_4457.
(9) L-Histidinol <=> L-Histidinal. L-Histidinol + NAD+ <=> L-Histidinal + NADH + H+ (R03012, EC 1.1.1.23). Catalysed by histidinol dehydrogenase: Cwoe_3531.
(10) L-Histidinal <=> L-Histidine. L-Histidinal + H2O + NAD+ <=> L-Histidine + NADH + H+ (R01163, EC 1.1.1.23). Catalysed by histidinol dehydrogenase: Cwoe_3531.

[Reaction sequence 3]
(1) L-Aspartate <=> 4-Phospho-L-aspartate. ATP + L-Aspartate <=> ADP + 4-Phospho-L-aspartate (R00480, EC 2.7.2.4). Catalysed by aspartate kinase: Cwoe_5290.
(2) 4-Phospho-L-aspartate <=> L-Aspartate 4-semialdehyde. L-Aspartate 4-semialdehyde + Orthophosphate + NADP+ <=> 4-Phospho-L-aspartate + NADPH + H+ (R02291, EC 1.2.1.11). Catalysed by aspartate-semialdehyde dehydrogenase: Cwoe_5289.
(3) L-Aspartate 4-semialdehyde <=> (2S,4S)-4-Hydroxy-2,3,4,5-tetrahydrodipicolinate. L-Aspartate 4-semialdehyde + Pyruvate <=> (2S,4S)-4-Hydroxy-2,3,4,5-tetrahydrodipicolinate + H2O (R10147, EC 4.3.3.7). Catalysed by 4-hydroxy-tetrahydrodipicolinate synthase: Cwoe_1194, Cwoe_1536, Cwoe_2942, Cwoe_3237.
(4) (2S,4S)-4-Hydroxy-2,3,4,5-tetrahydrodipicolinate <=> 2,3,4,5-Tetrahydrodipicolinate. 2,3,4,5-Tetrahydrodipicolinate + NAD+ + H2O <=> (2S,4S)-4-Hydroxy-2,3,4,5-tetrahydrodipicolinate + NADH + H+ (R04198, EC 1.17.1.8). Catalysed by 4-hydroxy-tetrahydrodipicolinate reductase: Cwoe_3234. Alternatively: 2,3,4,5-Tetrahydrodipicolinate + NADP+ + H2O <=> (2S,4S)-4-Hydroxy-2,3,4,5-tetrahydrodipicolinate + NADPH + H+ (R04199, EC 1.17.1.8). Catalysed by 4-hydroxy-tetrahydrodipicolinate reductase: Cwoe_3234.
(5) 2,3,4,5-Tetrahydrodipicolinate <=> LL-2,6-Diaminoheptanedioate. LL-2,6-Diaminoheptanedioate + 2-Oxoglutarate <=> 2,3,4,5-Tetrahydrodipicolinate + L-Glutamate + H2O (R07613, EC 2.6.1.83). Catalysed by LL-diaminopimelate aminotransferase: Cwoe_3257.
(6) LL-2,6-Diaminoheptanedioate <=> meso-2,6-Diaminoheptanedioate (R02735, EC 5.1.1.7). Catalysed by diaminopimelate epimerase: Cwoe_3256.
(7) meso-2,6-Diaminoheptanedioate <=> L-Lysine. meso-2,6-Diaminoheptanedioate <=> L-Lysine + CO2 (R00451, EC 4.1.1.20). Catalysed by diaminopimelate decarboxylase: Cwoe_1791, Cwoe_2179.

[Reaction sequence 4]
(1) Chorismate <=> Anthranilate. Chorismate + Ammonia <=> Anthranilate + Pyruvate + H2O (R00985, EC 4.1.3.27). Catalysed by anthranilate synthase component I: Cwoe_2853; anthranilate synthase component II: Cwoe_2854. Alternatively: Chorismate + L-Glutamine <=> Anthranilate + Pyruvate + L-Glutamate (R00986, EC 4.1.3.27). Catalysed by anthranilate synthase component I: Cwoe_2853; anthranilate synthase component II: Cwoe_2854.
(2) Anthranilate <=> N-(5-Phospho-D-ribosyl)anthranilate. N-(5-Phospho-D-ribosyl)anthranilate + Diphosphate <=> Anthranilate + 5-Phospho-alpha-D-ribose 1-diphosphate (R01073, EC 2.4.2.18). Catalysed by anthranilate phosphoribosyltransferase: Cwoe_2855.
(3) N-(5-Phospho-D-ribosyl)anthranilate <=> 1-(2-Carboxyphenylamino)-1-deoxy-D-ribulose 5-phosphate (R03509, EC 5.3.1.24). Catalysed by phosphoribosylanthranilate isomerase: Cwoe_2858; phosphoribosyl isomerase A: Cwoe_3528.
(4) 1-(2-Carboxyphenylamino)-1-deoxy-D-ribulose 5-phosphate <=> Indoleglycerol phosphate. 1-(2-Carboxyphenylamino)-1-deoxy-D-ribulose 5-phosphate <=> Indoleglycerol phosphate + CO2 + H2O (R03508, EC 4.1.1.48). Catalysed by indole-3-glycerol phosphate synthase: Cwoe_2856.
(5) Indoleglycerol phosphate <=> L-Tryptophan. L-Serine + Indoleglycerol phosphate <=> L-Tryptophan + D-Glyceraldehyde 3-phosphate + H2O (R02722, EC 4.2.1.20). Catalysed by tryptophan synthase alpha chain: Cwoe_2860; tryptophan synthase beta chain: Cwoe_2859; tryptophan synthase beta chain: Cwoe_1139.

[Reaction sequence 5]
(1) L-Aspartate <=> 4-Phospho-L-aspartate. Reaction R00480 (Cwoe_5290), as in step 1 of reaction sequence 3.
(2) 4-Phospho-L-aspartate <=> L-Aspartate 4-semialdehyde. Reaction R02291 (Cwoe_5289), as in step 2 of reaction sequence 3.
(3) L-Aspartate 4-semialdehyde <=> L-Homoserine. L-Homoserine + NAD+ <=> L-Aspartate 4-semialdehyde + NADH + H+ (R01773, EC 1.1.1.3). Catalysed by homoserine dehydrogenase: Cwoe_1792. Alternatively: L-Homoserine + NADP+ <=> L-Aspartate 4-semialdehyde + NADPH + H+ (R01775, EC 1.1.1.3). Catalysed by homoserine dehydrogenase: Cwoe_1792.
(4) L-Homoserine <=> O-Phospho-L-homoserine. ATP + L-Homoserine <=> ADP + O-Phospho-L-homoserine (R01771, EC 2.7.1.39). Catalysed by homoserine kinase: Cwoe_1794.
(5) O-Phospho-L-homoserine <=> L-Threonine. O-Phospho-L-homoserine + H2O <=> L-Threonine + Orthophosphate (R01466, EC 4.2.3.1). Catalysed by threonine synthase: Cwoe_1793, Cwoe_3191.

[Reaction sequence 6]
(1) L-Valine <=> 3-Methyl-2-oxobutanoic acid. Reaction R01214 (Cwoe_0188, Cwoe_1218, Cwoe_3547, Cwoe_5918), as in step 5 of reaction sequence 1.
(2) 3-Methyl-2-oxobutanoic acid <=> 2-Dehydropantoate. 5,10-Methylenetetrahydrofolate + 3-Methyl-2-oxobutanoic acid + H2O <=> Tetrahydrofolate + 2-Dehydropantoate (R01226, EC 2.1.2.11). Catalysed by 3-methyl-2-oxobutanoate hydroxymethyltransferase: Cwoe_2889.
(3) 2-Dehydropantoate <=> (R)-Pantoate. (R)-Pantoate + NADP+ <=> 2-Dehydropantoate + NADPH + H+ (R02472, EC 1.1.1.169). Catalysed by 2-dehydropantoate 2-reductase: Cwoe_1046.
(4) New starting compound: L-Aspartate <=> beta-Alanine. L-Aspartate <=> beta-Alanine + CO2 (R00489, EC 4.1.1.11, 4.1.1.15). Catalysed by aspartate 1-decarboxylase: Cwoe_2890; glutamate decarboxylase: Cwoe_3467.
(5) (R)-Pantoate + beta-Alanine <=> Pantothenate. ATP + (R)-Pantoate + beta-Alanine <=> AMP + Diphosphate + Pantothenate (R02473, EC 6.3.2.1). Catalysed by pantoate--beta-alanine ligase: Cwoe_2891.

[Reaction sequence 7]
(1) 3-Methyl-2-oxobutanoic acid + Acetyl-CoA <=> alpha-Isopropylmalate. alpha-Isopropylmalate + CoA <=> Acetyl-CoA + 3-Methyl-2-oxobutanoic acid + H2O (R01213, EC 2.3.3.13). Catalysed by 2-isopropylmalate synthase: Cwoe_3546, Cwoe_3559.
(2) alpha-Isopropylmalate <=> (2R,3S)-3-Isopropylmalate. alpha-Isopropylmalate <=> 2-Isopropylmaleate + H2O (R03968, EC 4.2.1.33). Catalysed by 3-isopropylmalate/(R)-2-methylmalate dehydratase large subunit: Cwoe_3550; 3-isopropylmalate/(R)-2-methylmalate dehydratase small subunit: Cwoe_3549. Then: (2R,3S)-3-Isopropylmalate <=> 2-Isopropylmaleate + H2O (R04001, EC 4.2.1.33). Catalysed by 3-isopropylmalate/(R)-2-methylmalate dehydratase large subunit: Cwoe_3550; 3-isopropylmalate/(R)-2-methylmalate dehydratase small subunit: Cwoe_3549.
(3) (2R,3S)-3-Isopropylmalate => 4-Methyl-2-oxopentanoate. (2R,3S)-3-Isopropylmalate + NAD+ <=> (2S)-2-Isopropyl-3-oxosuccinate + NADH + H+ (R04426, EC 1.1.1.85). Catalysed by 3-isopropylmalate dehydrogenase: Cwoe_3548. Then: 4-Methyl-2-oxopentanoate + CO2 <=> (2S)-2-Isopropyl-3-oxosuccinate (R01652). Non-enzymatic.

[Reaction sequence 8]
(1) D-Glucose 1-phosphate <=> dTDP-glucose. dTTP + D-Glucose 1-phosphate <=> Diphosphate + dTDP-glucose (R02328, EC 2.7.7.24). Catalysed by glucose-1-phosphate thymidylyltransferase: Cwoe_5787.
(2) dTDP-glucose <=> dTDP-4-oxo-6-deoxy-D-glucose. dTDP-glucose <=> dTDP-4-oxo-6-deoxy-D-glucose + H2O (R06513, EC 4.2.1.46). Catalysed by dTDP-glucose 4,6-dehydratase: Cwoe_5517, Cwoe_5789.
(3) dTDP-4-oxo-6-deoxy-D-glucose <=> dTDP-4-dehydro-beta-L-rhamnose (R06514, EC 5.1.3.13). Catalysed by dTDP-4-dehydrorhamnose 3,5-epimerase: Cwoe_3157.
(4) dTDP-4-dehydro-beta-L-rhamnose <=> dTDP-L-rhamnose. dTDP-L-rhamnose + NADP+ <=> dTDP-4-dehydro-beta-L-rhamnose + NADPH + H+ (R02777, EC 1.1.1.133). Catalysed by dTDP-4-dehydrorhamnose reductase: Cwoe_5788.

[Reaction sequence 9]
(1) L-Serine <=> O-Acetyl-L-serine. L-Serine + Acetyl-CoA <=> O-Acetyl-L-serine + CoA (R00586, EC 2.3.1.30). Catalysed by serine O-acetyltransferase: Cwoe_3592.
(2) O-Acetyl-L-serine + Hydrogen sulfide <=> L-Cysteine. O-Acetyl-L-serine + Hydrogen sulfide <=> L-Cysteine + Acetate (R00897, EC 2.5.1.47). Catalysed by cysteine synthase: Cwoe_3593.

[Reaction sequence 10 (genes listed for only part of it)]
(1) GTP <=> 2,5-Diamino-6-(5-phospho-D-ribosylamino)pyrimidin-4(3H)-one. GTP + 4 H2O <=> Formate + 2,5-Diamino-6-(5-phospho-D-ribosylamino)pyrimidin-4(3H)-one + 2 Orthophosphate (R00425, EC 3.5.4.25). Catalysed by 3,4-dihydroxy 2-butanone 4-phosphate synthase / GTP cyclohydrolase II: Cwoe_2143, Cwoe_3706, Cwoe_4021.
(2) 2,5-Diamino-6-(5-phospho-D-ribosylamino)pyrimidin-4(3H)-one <=> 5-Amino-6-(5'-phosphoribosylamino)uracil. 2,5-Diamino-6-(5-phospho-D-ribosylamino)pyrimidin-4(3H)-one + H2O <=> 5-Amino-6-(5'-phosphoribosylamino)uracil + Ammonia (R03459, EC 3.5.4.26). Catalysed by diaminohydroxyphosphoribosylaminopyrimidine deaminase / 5-amino-6-(5-phosphoribosylamino)uracil reductase: Cwoe_3708.
(3) 5-Amino-6-(5'-phosphoribosylamino)uracil <=> 5-Amino-6-(5'-phospho-D-ribitylamino)uracil. 5-Amino-6-(5'-phospho-D-ribitylamino)uracil + NADP+ <=> 5-Amino-6-(5'-phosphoribosylamino)uracil + NADPH + H+ (R03458, EC 1.1.1.193). Catalysed by diaminohydroxyphosphoribosylaminopyrimidine deaminase / 5-amino-6-(5-phosphoribosylamino)uracil reductase: Cwoe_3708.
(4) 5-Amino-6-(5'-phospho-D-ribitylamino)uracil <=> 5-Amino-6-(1-D-ribitylamino)uracil. Reaction R07280. No gene is listed for this step.
(5) New starting compound: D-Ribulose 5-phosphate <=> L-3,4-Dihydroxybutan-2-one 4-phosphate. D-Ribulose 5-phosphate <=> L-3,4-Dihydroxybutan-2-one 4-phosphate + Formate (R07281, EC 4.1.99.12). Catalysed by 3,4-dihydroxy 2-butanone 4-phosphate synthase / GTP cyclohydrolase II: Cwoe_2143, Cwoe_3706, Cwoe_4021.
(6) 5-Amino-6-(1-D-ribitylamino)uracil + L-3,4-Dihydroxybutan-2-one 4-phosphate <=> 6,7-Dimethyl-8-(D-ribityl)lumazine. 5-Amino-6-(1-D-ribitylamino)uracil + L-3,4-Dihydroxybutan-2-one 4-phosphate <=> 6,7-Dimethyl-8-(D-ribityl)lumazine + 2 H2O + Orthophosphate (R04457, EC 2.5.1.78). Catalysed by 6,7-dimethyl-8-ribityllumazine synthase: Cwoe_3705.
(7) 6,7-Dimethyl-8-(D-ribityl)lumazine <=> Riboflavin. 2 6,7-Dimethyl-8-(D-ribityl)lumazine <=> Riboflavin + 5-Amino-6-(1-D-ribitylamino)uracil (R00066, EC 2.5.1.9). Catalysed by riboflavin synthase: Cwoe_3707.
(8) Riboflavin <=> FMN. ATP + Riboflavin <=> ADP + FMN (R00549, EC 2.7.1.26). Catalysed by riboflavin kinase / FMN adenylyltransferase: Cwoe_3227.
(9) FMN <=> FAD. ATP + FMN <=> Diphosphate + FAD (R00161, EC 2.7.7.2). Catalysed by riboflavin kinase / FMN adenylyltransferase: Cwoe_3227.

[Reaction sequence 11 (genes listed for only part of it)]
(1) Chorismate <=> Isochorismate (R01717, EC 5.4.4.2). Catalysed by menaquinone-specific isochorismate synthase: Cwoe_3578.
(2) Isochorismate <=> 2-Succinyl-5-enolpyruvyl-6-hydroxy-3-cyclohexene-1-carboxylate. Isochorismate + 2-Oxoglutarate <=> 2-Succinyl-5-enolpyruvyl-6-hydroxy-3-cyclohexene-1-carboxylate + CO2 (R08165, EC 2.2.1.9). Catalysed by 2-succinyl-5-enolpyruvyl-6-hydroxy-3-cyclohexene-1-carboxylate synthase: Cwoe_3575.
(3) 2-Succinyl-5-enolpyruvyl-6-hydroxy-3-cyclohexene-1-carboxylate <=> (1R,6R)-6-Hydroxy-2-succinylcyclohexa-2,4-diene-1-carboxylate. 2-Succinyl-5-enolpyruvyl-6-hydroxy-3-cyclohexene-1-carboxylate <=> (1R,6R)-6-Hydroxy-2-succinylcyclohexa-2,4-diene-1-carboxylate + Pyruvate (R08166, EC 4.2.99.20). Catalysed by 2-succinyl-6-hydroxy-2,4-cyclohexadiene-1-carboxylate synthase: Cwoe_3574.
(4) (1R,6R)-6-Hydroxy-2-succinylcyclohexa-2,4-diene-1-carboxylate <=> 2-Succinylbenzoate. Reaction R04031. No gene is listed for this step.
(5) 2-Succinylbenzoate <=> 2-Succinylbenzoyl-CoA. ATP + 2-Succinylbenzoate + CoA <=> AMP + Diphosphate + 2-Succinylbenzoyl-CoA (R04030, EC 6.2.1.26). Catalysed by o-succinylbenzoate---CoA ligase: Cwoe_3566.
(6) 2-Succinylbenzoyl-CoA <=> 1,4-Dihydroxy-2-naphthoyl-CoA. 2-Succinylbenzoyl-CoA <=> 1,4-Dihydroxy-2-naphthoyl-CoA + H2O (R07263, EC 4.1.3.36). Catalysed by naphthoate synthase: Cwoe_2333, Cwoe_3569.
(7) 1,4-Dihydroxy-2-naphthoyl-CoA <=> 1,4-Dihydroxy-2-naphthoate. 1,4-Dihydroxy-2-naphthoyl-CoA + H2O <=> 1,4-Dihydroxy-2-naphthoate + CoA (R07262, EC 3.1.2.28). Catalysed by 1,4-dihydroxy-2-naphthoyl-CoA hydrolase: Cwoe_2153, Cwoe_3484.
(8) 1,4-Dihydroxy-2-naphthoate + all-trans-Polyprenyl diphosphate <=> Demethylmenaquinol. all-trans-Polyprenyl diphosphate + 1,4-Dihydroxy-2-naphthoate <=> Demethylmenaquinol + Diphosphate + CO2 (R10757, EC 2.5.1.74). Catalysed by 1,4-dihydroxy-2-naphthoate polyprenyltransferase: Cwoe_3570.
(9) Demethylmenaquinol <=> Menaquinol. Demethylmenaquinol + S-Adenosyl-L-methionine <=> Menaquinol + S-Adenosyl-L-homocysteine (R09736, EC 2.1.1.163). Catalysed by demethylmenaquinone methyltransferase / 2-methoxy-6-polyprenyl-1,4-benzoquinol methylase: Cwoe_5925.

[Reaction sequence 12 (genes listed for only part of it)]
(1) D-Glyceraldehyde 3-phosphate + Pyruvate <=> 1-Deoxy-D-xylulose 5-phosphate. Pyruvate + D-Glyceraldehyde 3-phosphate <=> 1-Deoxy-D-xylulose 5-phosphate + CO2 (R05636, EC 2.2.1.7). Catalysed by 1-deoxy-D-xylulose-5-phosphate synthase: Cwoe_3076.
(2) 1-Deoxy-D-xylulose 5-phosphate <=> 2-C-Methyl-D-erythritol 4-phosphate. 2-C-Methyl-D-erythritol 4-phosphate + NADP+ <=> 1-Deoxy-D-xylulose 5-phosphate + NADPH + H+ (R05688, EC 1.1.1.267). Catalysed by 1-deoxy-D-xylulose-5-phosphate reductoisomerase: Cwoe_3510.
(3) 2-C-Methyl-D-erythritol 4-phosphate <=> 4-(Cytidine 5'-diphospho)-2-C-methyl-D-erythritol. 2-C-Methyl-D-erythritol 4-phosphate + CTP <=> 4-(Cytidine 5'-diphospho)-2-C-methyl-D-erythritol + Diphosphate (R05633, EC 2.7.7.60). Catalysed by 2-C-methyl-D-erythritol 4-phosphate cytidylyltransferase: Cwoe_1688.
(4) 4-(Cytidine 5'-diphospho)-2-C-methyl-D-erythritol <=> 2-Phospho-4-(cytidine 5'-diphospho)-2-C-methyl-D-erythritol. 4-(Cytidine 5'-diphospho)-2-C-methyl-D-erythritol + ATP <=> 2-Phospho-4-(cytidine 5'-diphospho)-2-C-methyl-D-erythritol + ADP (R05634, EC 2.7.1.148). Catalysed by 4-diphosphocytidyl-2-C-methyl-D-erythritol kinase: Cwoe_5256.
(5) 2-Phospho-4-(cytidine 5'-diphospho)-2-C-methyl-D-erythritol <=> 2-C-Methyl-D-erythritol 2,4-cyclodiphosphate. 2-Phospho-4-(cytidine 5'-diphospho)-2-C-methyl-D-erythritol <=> 2-C-Methyl-D-erythritol 2,4-cyclodiphosphate + CMP (R05637, EC 4.6.1.12). Catalysed by 2-C-methyl-D-erythritol 2,4-cyclodiphosphate synthase: Cwoe_1690.
(6) 2-C-Methyl-D-erythritol 2,4-cyclodiphosphate <=> 1-Hydroxy-2-methyl-2-butenyl 4-diphosphate. 2-C-Methyl-D-erythritol 2,4-cyclodiphosphate + 2 Reduced ferredoxin <=> 1-Hydroxy-2-methyl-2-butenyl 4-diphosphate + H2O + 2 Oxidized ferredoxin (R08689, EC 1.17.7.1). Catalysed by (E)-4-hydroxy-3-methylbut-2-enyl-diphosphate synthase: Cwoe_3497. Alternatively: 1-Hydroxy-2-methyl-2-butenyl 4-diphosphate + H2O + Oxidized flavodoxin <=> 2-C-Methyl-D-erythritol 2,4-cyclodiphosphate + Reduced flavodoxin (R10859, EC 1.17.7.3). Catalysed by (E)-4-hydroxy-3-methylbut-2-enyl-diphosphate synthase: Cwoe_3497.
(7) 1-Hydroxy-2-methyl-2-butenyl 4-diphosphate <=> Isopentenyl diphosphate. 1-Hydroxy-2-methyl-2-butenyl 4-diphosphate + 2 Reduced ferredoxin + 2 H+ <=> Isopentenyl diphosphate + 2 Oxidized ferredoxin + H2O (R05884, EC 1.17.7.4). Catalysed by 4-hydroxy-3-methylbut-2-en-1-yl diphosphate reductase: Cwoe_1837.
(8) Isopentenyl diphosphate <=> Dimethylallyl diphosphate. Reaction R01123. No gene is listed for this step.

[Reaction sequence 13 (genes listed for only part of it)]
(1) L-Glutamyl-tRNA(Glu) <=> (S)-4-Amino-5-oxopentanoate. L-Glutamyl-tRNA(Glu) + NADPH + H+ <=> (S)-4-Amino-5-oxopentanoate + tRNA(Glu) + NADP+ (R04109, EC 1.2.1.70). Catalysed by glutamyl-tRNA reductase: Cwoe_5878.
(2) (S)-4-Amino-5-oxopentanoate <=> 5-Aminolevulinate. 5-Aminolevulinate <=> (S)-4-Amino-5-oxopentanoate (R02272, EC 5.4.3.8). Catalysed by glutamate-1-semialdehyde 2,1-aminomutase: Cwoe_0624, Cwoe_1246, Cwoe_1467, Cwoe_2109, Cwoe_5127, Cwoe_5930.
(3) 5-Aminolevulinate <=> Porphobilinogen. 2 5-Aminolevulinate <=> Porphobilinogen + 2 H2O (R00036, EC 4.2.1.24). Catalysed by porphobilinogen synthase: Cwoe_5932.
(4) Porphobilinogen <=> Hydroxymethylbilane. 4 Porphobilinogen + H2O <=> Hydroxymethylbilane + 4 Ammonia (R00084, EC 2.5.1.61). Catalysed by hydroxymethylbilane synthase: Cwoe_5879.
(5) Hydroxymethylbilane <=> Uroporphyrinogen III. Hydroxymethylbilane <=> Uroporphyrinogen III + H2O (R03165, EC 4.2.1.75). Catalysed by uroporphyrinogen III methyltransferase / synthase: Cwoe_5880.
(6) Uroporphyrinogen III <=> Precorrin 2. 2 S-Adenosyl-L-methionine + Uroporphyrinogen III <=> 2 S-Adenosyl-L-homocysteine + Precorrin 2 (R03194, EC 2.1.1.107). Catalysed by uroporphyrinogen III methyltransferase / synthase: Cwoe_5880.
(7) Precorrin 2 <=> Sirohydrochlorin. Precorrin 2 + NAD+ <=> Sirohydrochlorin + NADH + H+ (R03947, EC 1.3.1.76). Catalysed by precorrin-2 dehydrogenase: Cwoe_5870.
(8) Sirohydrochlorin <=> Siroheme. Reaction R02864. No gene is listed for this step.

[Reaction sequence 14 (genes listed for only part of it)]
(1) Phosphoenolpyruvate + D-Erythrose 4-phosphate <=> 2-Dehydro-3-deoxy-D-arabino-heptonate 7-phosphate. Phosphoenolpyruvate + D-Erythrose 4-phosphate + H2O <=> 2-Dehydro-3-deoxy-D-arabino-heptonate 7-phosphate + Orthophosphate (R01826, EC 2.5.1.54). Catalysed by 3-deoxy-7-phosphoheptulonate synthase: Cwoe_4999; 3-deoxy-7-phosphoheptulonate synthase: Cwoe_3738.
(2) 2-Dehydro-3-deoxy-D-arabino-heptonate 7-phosphate <=> 3-Dehydroquinate. 2-Dehydro-3-deoxy-D-arabino-heptonate 7-phosphate <=> 3-Dehydroquinate + Orthophosphate (R03083, EC 4.2.3.4). Catalysed by shikimate kinase / 3-dehydroquinate synthase: Cwoe_3058.
(3) 3-Dehydroquinate <=> 3-Dehydroshikimate. 3-Dehydroquinate <=> 3-Dehydroshikimate + H2O (R03084, EC 4.2.1.10). Catalysed by 3-dehydroquinate dehydratase II: Cwoe_3059.
(4) 3-Dehydroshikimate <=> Shikimate. Reaction R02413. No gene is listed for this step.
(5) Shikimate <=> Shikimate 3-phosphate. ATP + Shikimate <=> ADP + Shikimate 3-phosphate (R02412, EC 2.7.1.71). Catalysed by shikimate kinase / 3-dehydroquinate synthase: Cwoe_3058.
(6) Shikimate 3-phosphate <=> 5-O-(1-Carboxyvinyl)-3-phosphoshikimate. Phosphoenolpyruvate + Shikimate 3-phosphate <=> Orthophosphate + 5-O-(1-Carboxyvinyl)-3-phosphoshikimate (R03460, EC 2.5.1.19). Catalysed by 3-phosphoshikimate 1-carboxyvinyltransferase: Cwoe_3736.
(7) 5-O-(1-Carboxyvinyl)-3-phosphoshikimate <=> Chorismate. 5-O-(1-Carboxyvinyl)-3-phosphoshikimate <=> Chorismate + Orthophosphate (R01714, EC 4.2.3.5). Catalysed by chorismate synthase: Cwoe_3057.

[Reaction sequence 15 (genes listed for only part of it)]
(1) Acetyl-CoA + Oxaloacetate <=> Citrate. Citrate + CoA <=> Acetyl-CoA + H2O + Oxaloacetate (R00351, EC 2.3.3.1). Catalysed by citrate synthase: Cwoe_1088, Cwoe_5814.
(2) Citrate <=> cis-Aconitate. Citrate <=> cis-Aconitate + H2O (R01325, EC 4.2.1.3). Catalysed by aconitate hydratase: Cwoe_0997.
(3) cis-Aconitate <=> Isocitrate. Isocitrate <=> cis-Aconitate + H2O (R01900, EC 4.2.1.3). Catalysed by aconitate hydratase: Cwoe_0997.
(4) Isocitrate <=> Glyoxylate. Reaction R00479. No gene is listed for this step.
(5) Acetyl-CoA + Glyoxylate <=> (S)-Malate. (S)-Malate + CoA <=> Acetyl-CoA + H2O + Glyoxylate (R00472, EC 2.3.3.9). Catalysed by malate synthase: Cwoe_5698.
(6) (S)-Malate <=> Oxaloacetate. (S)-Malate + NAD+ <=> Oxaloacetate + NADH + H+ (R00342, EC 1.1.1.37). Catalysed by malate dehydrogenase: Cwoe_5280.

[Reaction sequence 16]
(1) Ammonia <=> L-Glutamine. ATP + L-Glutamate + Ammonia <=> ADP + Orthophosphate + L-Glutamine (R00253, EC 6.3.1.2). Catalysed by glutamine synthetase: Cwoe_0448, Cwoe_1618, Cwoe_4242, Cwoe_4406, Cwoe_4416.
(2) L-Glutamine <=> Carbamoyl phosphate. 2 ATP + L-Glutamine + HCO3- + H2O <=> 2 ADP + Orthophosphate + L-Glutamate + Carbamoyl phosphate (R00575, EC 6.3.5.5). Catalysed by carbamoyl-phosphate synthase large subunit: Cwoe_0098, Cwoe_3204, Cwoe_4794; carbamoyl-phosphate synthase small subunit: Cwoe_3203.

Name of this pathway: Biosynthesis of secondary metabolites - Conexibacter woesei
KEGG pathway cwo01110
Class: Pathway map
